AGORA2 Helicobacter pylori Hp P 8: Reactions with no subsystem
Organism: Helicobacter pylori Hp P 8
1 reaction.

- 0.0030965 10-Formyltetrahydrofolate + 0.0030965 2-Demethylmenaquinone 8 + 0.0030965 5-Methyltetrahydrofolate + 0.0030965 acyl carrier protein + 0.025011 Peptidoglycan polymer (n subunits) + 0.0030965 Adenosylcobalamin + 0.42793 L-alanine + 0.0030965 S-Adenosyl-L-methionine + 0.2467 L-arginine + 0.20083 L-asparagine + 0.20083 L-aspartate + 40.1102 ATP + 0.0030965 calcium(2+) + 0.0030965 Chloride + 0.010648 cardiolipin (tetraoctadecanoyl, n-C18:0) + 0.010648 cardiolipin (14-methyl-hexadecanoyl, anteiso-C17) + 0.010648 cardiolipin (15-methyl-hexadecanoyl, iso-C17) + 0.0030965 CoA + 0.0030965 Co2+ + 0.025011 core oligosaccharide lipid A + 0.084104 CTP + 0.0030965 Cu2+ + 0.076147 L-cysteine + 0.019483 dATP + 0.012562 dCTP + 0.012562 dGTP + DNA replication + 0.02504 dTDP-L-rhamnose + 0.019483 dTTP + 0.0030965 FAD + 0.0030965 Fe2+ + 0.0030965 Fe3+ + 0.21909 L-glutamine + 0.21909 L-glutamate + 0.50987 Glycine + 0.0030965 Reduced glutathione + 0.13541 GTP + 35.5403 H2O + 0.079264 L-histidine + 0.2418 L-isoleucine + 0.0030965 potassium + 0.02504 KDO(2)-lipid IV(A) with laurate + 0.37539 L-leucine + 0.28544 L-lysine + 0.1278 L-methionine + 0.0030965 magnesium + 0.0030965 Mn2+ + 0.0030965 Menaquinone 8 + 0.0030965 NAD+ + 0.0030965 NADP+ + 0.010648 phosphatidylethanolamine (dioctadecanoyl, n-C18:0) + 0.010648 Phosphatidylethanolamine (14-methyl-hexadecanoyl, anteiso-C17) + 0.010648 Phosphatidylethanolamine (15-methyl-hexadecanoyl, iso-C17) + 0.010648 Phosphatidylglycerol (dioctadecanoyl, n-C18:0) + 0.010648 Phosphatidylglycerol (14-methyl-hexadecanoyl, anteiso-C17) + 0.010648 Phosphatidylglycerol (15-methyl-hexadecanoyl, iso-C17) + 0.15452 L-phenylalanine + 0.0030965 Protoheme + 0.18435 L-proline + Protein biosynthesis + 0.0030965 Putrescine + 0.0030965 Pyridoxal 5-phosphate + 0.0030965 Ubiquinone-8 + 0.0030965 Riboflavin + RNA transcription + 0.17946 L-serine + 0.0030965 Siroheme + 0.0030965 sulfate + 0.0030965 Spermidine + 0.0030965 5,6,7,8-Tetrahydrofolate + 0.0030965 Thiamine diphosphate + 0.21107 L-threonine + 0.047202 L-tryptophan + 0.12068 L-tyrosine + 0.025011 Undecaprenyl diphosphate + 0.090832 UTP + 0.35223 L-valine + 0.0030965 Zinc → 0.025011 Peptidoglycan polymer (n-1 subunits) + 40 ADP + 0.0030965 apoprotein + Produced biomass + 0.0030965 Cobinamide + 0.0030965 5,6-Dimethylbenzimidazole + 40 H+ + 39.9969 phosphate + 0.48461 Diphosphate in the cytoplasm. bio1, no gene assigned.